AGORA2 Staphylococcus aureus M1007: Inositol phosphate metabolism
Organism: Staphylococcus aureus M1007
3 reactions and 1 gene.

reaction | equation | compartment | EC | gene rule | PMID
MI1PP: Myo-Inositol 1-Phosphatase | H2O + 1D-myo-inositol 1-phosphate(2-) → myo-inositol + phosphate | cytosol | 3.1.3.25 | U51_RS11855 | -
MI3PP: Myo-Inositol 3-Phosphatase | H2O + 1D-myo-inositol 3-phosphate(2-) → myo-inositol + phosphate | cytosol | 3.1.3.25 | U51_RS11855 | -
MI4PP: Myo-Inositol 4-Phosphatase | H2O + 1D-myo-inositol 4-phosphate(2-) → myo-inositol + phosphate | cytosol | 3.1.3.25 | U51_RS11855 | -